1437008.3 (emmamglass/Bacterial_Pathogens_GENRE_Database): Transport
Organism: Streptococcus pyogenes STAB1102
39 reactions.
The model file names no subsystems; reactions are grouped by the subsystem or pathway that their identifiers have in BiGG, VMH, KEGG or MetaCyc, so a group may be only a fragment of its pathway.

1. Manganese oxide reductase (rxn13724_c)
   2 H+ [extracellular] + methymenaquinol 7 [extracellular] + Manganese(IV) oxide [extracellular] <-> Mn2+ [cytosol] + methylmenaquinone 7 [cytosol] + 2 H2O [cytosol]

2. manganese transport in via proton symport (rxn05618_c), EC 2.A.55.-.-
   Mn2+ [extracellular] + H+ [extracellular] <-> Mn2+ [cytosol] + H+ [cytosol]

3. Sulfite Reductase (methylmenaquinone) (rxn13746_c)
   Sulfite [extracellular] + 3 methymenaquinol 7 [extracellular] <-> 3 H2O [cytosol] + H2S [cytosol] + 3 methylmenaquinone 7 [cytosol]

4. Tetrathionate Reductase (rxn13752_c)
   Tetrathionate [extracellular] + methymenaquinol 7 [extracellular] <-> 2 H2S2O3 [cytosol] + methylmenaquinone 7 [cytosol]

5. Tetrathionate Reductase (rxn13751_c)
   Tetrathionate [extracellular] + mql7 [extracellular] + 2 H+ [extracellular] <-> Menaquinone 7 [cytosol] + 2 H+ [cytosol] + 2 H2S2O3 [cytosol]

6. Co(III) Reductase: S. oneidensis (rxn13678_c)
   2 Co3+ [extracellular] + mql7 [extracellular] <-> 2 H+ [cytosol] + 2 Co2+ [cytosol] + Menaquinone 7 [cytosol]

7. cobalt (Co+2) transport out via proton antiport (periplasm) (rxn08240_c)
   H+ [extracellular] + Co2+ [extracellular] <-> H+ [cytosol] + Co2+ [cytosol]

8. magnesium (Mg+2) transport in/out via proton antiport (periplasm) (rxn08921_c)
   Mg [extracellular] + 2 H+ [extracellular] <-> Mg [cytosol] + 2 H+ [cytosol]

9. calcium (Ca+2) transport via diffusion (extracellular to periplasm) (rxn08186_c)
   Ca2+ [extracellular] <-> Ca2+ [cytosol]

10. sulfite transport via diffusion (extracellular to periplasm) (rxn09260_c)
   Sulfite [extracellular] <-> Sulfite [cytosol]

11. Transport of dethiobiotin, mitochondrial (rxn13121_c)
   Dethiobiotin [extracellular] <-> Dethiobiotin [cytosol]

12. Light_rxn_1 (rxn31584_c)
   2 NADPH [cytosol] + O2 [cytosol] + 14 H+ [cytosol] -> 2 H2O [extracellular] + 2 NADP [cytosol] + 12 H+ [extracellular]

13. Intracellular_FADH2_transport (rxn31570_c)
   FADH2 [extracellular] <-> FADH2 [cytosol]

14. 3-Methyl-2-oxopentanoate transport, diffusion, mitochondrial (rxn09798_c)
   3MOP [extracellular] <-> 3MOP [cytosol]

15. Trans-Rxnbwi-115528.Ce (rxn05292_c)
   fe3 [extracellular] <-> fe3 [cytosol]

16. Ferric Iron Updtake (Oxidizing), Plasma Membrane (rxn34424_c)
   O2 [extracellular] + 4 H+ [extracellular] + 4 Fe2+ [extracellular] <-> 2 H2O [cytosol] + 4 fe3 [cytosol]

17. carboxymycobactin-Fe3-loading (rxn13439_c)
   carboxymycobactin-T--R8-carbon--final-carbon-is-carboxyl-group [extracellular] + fe3 [extracellular] <-> iron-III--chelated-carboxymycobactin-T--R8-carbon--final-carbon-is-carboxyl-group [cytosol]

18. electrogenic potassium:proton antiport (rxn41398_c)
   2 H+ [extracellular] + K+ [extracellular] <-> 2 H+ [cytosol] + K+ [cytosol]

19. Mitochondrial thiamine pyrophosphate carrier 1 (rxn13096_c)
   TPP [extracellular] <-> TPP [cytosol]

20. Cotransport of L-alanine and H+ (rxn47859_c)
   2 L-Alanine [extracellular] + 2 H+ [extracellular] <-> 2 L-Alanine [cytosol] + 2 H+ [cytosol]

21. Cotransport of L-glycine and H+ (rxn42058_c)
   2 Glycine [extracellular] + 2 H+ [extracellular] <-> 2 Glycine [cytosol] + 2 H+ [cytosol]

22. sodium independent glutamine/arginine exchange (rxn27379_c)
   L-Arginine [extracellular] + L-Glutamine [extracellular] <-> L-Arginine [cytosol] + L-Glutamine [cytosol]

23. Trans-Rxnavi-26568.Ce (rxn05468_c)
   O2 [extracellular] <-> O2 [cytosol]

24. L-Isoleucine Transport In Via Sodium Symport (rxn05241_c)
   L-Isoleucine [extracellular] + Na+ [extracellular] <-> L-Isoleucine [cytosol] + Na+ [cytosol]

25. Cotransport of L-leucine and H+ (rxn46214_c)
   2 H+ [extracellular] + 2 L-Leucine [extracellular] <-> 2 H+ [cytosol] + 2 L-Leucine [cytosol]

26. Cotransport of L-serine and H+ (rxn42988_c)
   2 L-Serine [extracellular] + 2 H+ [extracellular] <-> 2 L-Serine [cytosol] + 2 H+ [cytosol]

27. aspartate-glutamate peroxisomal shuttle (rxn09865_c)
   L-Glutamate [extracellular] + L-Aspartate [extracellular] <-> L-Glutamate [cytosol] + L-Aspartate [cytosol]

28. Cotransport of L-phenylalanine and H+ (rxn40745_c)
   2 L-Phenylalanine [extracellular] + 2 H+ [extracellular] <-> 2 L-Phenylalanine [cytosol] + 2 H+ [cytosol]

29. Cotransport of L-cysteine and H+ (rxn47074_c)
   2 H+ [extracellular] + 2 L-Cysteine [extracellular] <-> 2 H+ [cytosol] + 2 L-Cysteine [cytosol]

30. Cotransport of L-histidine and H+ (rxn44825_c)
   2 H+ [extracellular] + 2 L-Histidine [extracellular] <-> 2 H+ [cytosol] + 2 L-Histidine [cytosol]

31. Trans-Rxnbwi-115637.Ce.Maizeexp.Trp_Trp (rxn05663_c), EC 2.A.3.1.-
   L-Tryptophan [extracellular] + H+ [extracellular] <-> L-Tryptophan [cytosol] + H+ [cytosol]

32. L-Lysine Transport Out Via Proton Antiport Reversible (rxn05305_c)
   L-Lysine [extracellular] + H+ [extracellular] <-> L-Lysine [cytosol] + H+ [cytosol]

33. Trans-Rxnbwi-115637.Ce.Maizeexp.Asn_Asn (rxn05508_c)
   H+ [extracellular] + L-Asparagine [extracellular] <-> H+ [cytosol] + L-Asparagine [cytosol]

34. L-threonine  via sodium symport (periplasm) (rxn09306_c)
   L-Threonine [extracellular] + Na+ [extracellular] <-> L-Threonine [cytosol] + Na+ [cytosol]

35. L-Valine Transport In Via Sodium Symport (rxn05242_c)
   L-Valine [extracellular] + Na+ [extracellular] <-> L-Valine [cytosol] + Na+ [cytosol]

36. Na+/Proline-L Symporter (rxn05221_c)
   L-Proline [extracellular] + Na+ [extracellular] <-> L-Proline [cytosol] + Na+ [cytosol]

37. Trans-Rxnbwi-115637.Ce.Maizeexp.Tyr_Tyr (rxn05301_c), EC 2.A.3.1.-
   L-Tyrosine [extracellular] + H+ [extracellular] <-> H+ [cytosol] + L-Tyrosine [cytosol]

38. Cotransport of L-methionine and H+ (rxn47471_c)
   2 L-Methionine [extracellular] + 2 H+ [extracellular] <-> 2 L-Methionine [cytosol] + 2 H+ [cytosol]

39. Chloride/Proton Antiport (rxn08233_c)
   2 Cl- [extracellular] + H+ [extracellular] <-> H+ [cytosol] + 2 Cl- [cytosol]